akk_GCF_000020225.1 (Zhangjyfree/fast-mic-manuscript): putrescine biosynthesis II
Organism: an organism or community that the file does not name
3 reactions and 3 genes.

1. L-arginine carboxy-lyase (agmatine-forming) (rxn00405_c0), EC 4.1.1.19
   H+ + L-Arginine -> CO2 + Agmatine  (cytosol)
   Genes: NC_010655_1_1662

2. Agmatine iminohydrolase (rxn01029_c0), EC 3.5.3.12
   H2O + Agmatine -> NH3 + N-Carbamoylputrescine  (cytosol)
   Genes: NC_010655_1_119

3. N-Carbamoylputrescine amidohydrolase (rxn00853_c0), EC 3.5.1.53
   H2O + 2 H+ + N-Carbamoylputrescine -> CO2 + NH3 + Putrescine  (cytosol)
   Genes: NC_010655_1_119 or NC_010655_1_2128